Organism: Bos taurus
Category: Metabolic
Propagated by homology from PW037059

## Steps
1. NADH + Dihydroxyacetone phosphate + Hydrogen Ion => NAD + Glycerol 3-phosphate; catalyst: Glycerol-3-phosphate dehydrogenase [NAD(+)], cytoplasmic (GPD1)
2. Docosanoyl-CoA + Glycerol 3-phosphate => Coenzyme A + LPA(22:0/0:0); catalyst: Dihydroxyacetone phosphate acyltransferase (GNPAT)
3. Transport: LPA(22:0/0:0) [Mitochondrial Outer Membrane] => LPA(22:0/0:0) [Endoplasmic Reticulum Membrane]
4. Stearoyl-CoA + LPA(22:0/0:0) => Coenzyme A + PA(22:0/18:0); catalyst: 1-acyl-sn-glycerol-3-phosphate acyltransferase alpha (AGPAT1)
5. Water + PA(22:0/18:0) => DG(22:0/18:0/0:0) + Phosphate; catalyst: Lipin 1 (LPIN1)
6. Isodocosanoyl-CoA + DG(22:0/18:0/0:0) => Coenzyme A + TG(22:0/18:0/i-22:0); catalyst: Diacylglycerol O-acyltransferase 1 (DGAT1)

## Linked pathways
Glycolysis via Dihydroxyacetone phosphate

## Proteins
Glycerol-3-phosphate dehydrogenase [NAD(+)], cytoplasmic (GPD1, Q5EA88); Dihydroxyacetone phosphate acyltransferase (GNPAT, A4IF87); Lipin 1 (LPIN1, E1BPE8); Diacylglycerol O-acyltransferase 1 (DGAT1, Q8MK44); 1-acyl-sn-glycerol-3-phosphate acyltransferase alpha (AGPAT1, Q95JH2)

## Metabolites
Coenzyme A; DG(22:0/18:0/0:0); Dihydroxyacetone phosphate; Docosanoyl-CoA; Glycerol 3-phosphate; Hydrogen Ion; Isodocosanoyl-CoA; LPA(22:0/0:0); NAD; NADH; PA(22:0/18:0); Phosphate; Stearoyl-CoA; TG(22:0/18:0/i-22:0); Water

## Description
A triglyceride (TG, triacylglycerol, TAG, or triacylglyceride) is an ester derived from glycerol and three fatty acids. Triglycerides are the main constituents of body fat in humans and other animals, as well as vegetable fat. They are also present in the blood to enable the bidirectional transference of adipose fat and blood glucose from the liver, and are a major component of human skin oils (Wikipedia). De novo biosynthesis of triglycerides is also known as the phosphatidic acid pathway, and it is mainly associated with the liver and adipose tissue. All membrane-localized enzymes are coloured dark green in the image. First, dihydroxyacetone phosphate (or glycerone phosphate) from glycolysis is used by the cytosolic enzyme glycerol-3-phosphate dehydrogenase [NAD(+)] to synthesize sn-glycerol 3-phosphate. Second, the mitochondrial outer membrane enzyme glycerol-3-phosphate acyltransferase esterifies an acyl-group to the sn-1 position of sn-glycerol 3-phosphate to form 1-acyl-sn-glycerol 3-phosphate (lysophosphatidic acid or LPA). The next three steps are localized to the endoplasmic reticulum membrane. The enzyme 1-acyl-sn-glycerol-3-phosphate acyltransferase converts LPA into phosphatidic acid (1,2-diacyl-sn-glycerol 3-phosphate) by esterifying an acyl-group to the sn-2 position of the glycerol backbone. Next, magnesium-dependent phosphatidate phosphatase catalyzes the conversion of phosphatidic acid into diacylglycerol. Last, the enzyme diacylglycerol O-acyltransferase synthesizes triacylglycerol from diacylglycerol and a fatty acyl-CoA.

## References
PMID 8944226

Pathway: De Novo Triacylglycerol Biosynthesis TG(22:0/18:0/i-22:0) (SMP0109877, PW110920)